ecoli (jotech/gapseq): pyrimidine deoxyribonucleotides dephosphorylation
Organism: an organism or community that the file does not name
17 reactions and 5 genes.

1. NAD+ phosphohydrolase (rxn00076_c0), EC 3.6.1.22
   H2O + NAD => 2 H+ + AMP + Nicotinamide ribonucleotide  (cytosol)
   Genes: NP_416754.1 or NP_417714.1 or NP_418097.2 or YP_026280.1

2. FAD nucleotidohydrolase (rxn00121_c0), EC 3.6.1.23, 3.6.1.9
   H2O + FAD => 2 H+ + AMP + FMN  (cytosol)
   Genes: NP_416754.1 or NP_417714.1 or NP_418097.2

3. UDP-glucose glucophosphohydrolase (rxn00212_c0), EC 3.6.1.23, 3.6.1.9
   H2O + UDP-glucose => 2 H+ + UMP + Glucose-1-phosphate  (cytosol)
   Genes: NP_416754.1 or NP_417714.1 or NP_418097.2

4. GTP diphosphohydrolase (diphosphate-forming) (rxn00301_c0), EC 3.6.1.23, 3.6.1.9
   H2O + GTP => PPi + 2 H+ + GMP  (cytosol)
   Genes: NP_416754.1 or NP_417714.1 or NP_418097.2

5. 3'-phosphoadenylyl-sulfate sulfohydrolase (rxn00359_c0), EC 3.6.1.23, 3.6.1.9
   H2O + 3-phosphoadenylylsulfate => 2 H+ + Adenosine 3-5-bisphosphate + Sulfate  (cytosol)
   Genes: NP_416754.1 or NP_417714.1 or NP_418097.2

6. Uridine triphosphate pyrophosphohydrolase (rxn00463_c0), EC 3.6.1.23, 3.6.1.9
   H2O + UTP => PPi + 2 H+ + UMP  (cytosol)
   Genes: NP_416754.1 or NP_417714.1 or NP_418097.2

7. Inosine 5'-triphosphate pyrophosphohydrolase (rxn00514_c0), EC 3.6.1.23, 3.6.1.9
   H2O + ITP => PPi + 2 H+ + IMP  (cytosol)
   Genes: NP_416754.1 or NP_417714.1 or NP_418097.2

8. dCDP nucleotidohydrolase (rxn01221_c0), EC 3.6.1.9, 3.6.1.12, 3.6.1.65
   H2O + dCDP => Phosphate + 2 H+ + dCMP  (cytosol)
   Genes: NP_416273.1 or NP_416754.1 or NP_417714.1

9. dCTP nucleotidohydrolase (rxn01222_c0), EC 3.6.1.9, 3.6.1.12, 3.6.1.65
   H2O + dCTP => PPi + 2 H+ + dCMP  (cytosol)
   Genes: NP_416273.1 or NP_416754.1 or NP_417714.1

10. 2'-Deoxyguanosine 5'-triphosphate diphosphohydrolase (rxn01351_c0), EC 3.6.1.23, 3.6.1.9
   H2O + dGTP => PPi + 2 H+ + dGMP  (cytosol)
   Genes: NP_416754.1 or NP_417714.1 or NP_418097.2

11. dUTP nucleotidohydrolase (rxn01519_c0), EC 3.6.1.23, 3.6.1.9
   H2O + dUTP => PPi + 2 H+ + dUMP  (cytosol)
   Genes: NP_416754.1 or NP_417714.1 or NP_418097.2

12. XTP pyrophosphohydrolase (rxn01962_c0), EC 3.6.1.23, 3.6.1.9
   H2O + XTP => PPi + 2 H+ + XMP  (cytosol)
   Genes: NP_416754.1 or NP_417714.1 or NP_418097.2

13. Deamino-NAD+ nucleotidohydrolase (rxn02154_c0), EC 3.6.1.22
   H2O + Deamido-NAD => 2 H+ + AMP + Nicotinate ribonucleotide  (cytosol)
   Genes: NP_416754.1 or NP_417714.1 or NP_418097.2 or YP_026280.1

14. Dephospho-CoA nucleotidohydrolase (rxn02176_c0), EC 3.6.1.23, 3.6.1.9
   H2O + Dephospho-CoA => 2 H+ + AMP + Phosphopantetheine  (cytosol)
   Genes: NP_416754.1 or NP_417714.1 or NP_418097.2

15. 2'-Deoxyinosine-5'-triphosphate pyrophosphohydrolase (rxn02518_c0), EC 3.6.1.23, 3.6.1.9
   H2O + dITP => PPi + 2 H+ + dIMP  (cytosol)
   Genes: NP_416754.1 or NP_417714.1 or NP_418097.2

16. Dinucleotide nucleotidohydrolase (rxn05763_c0), EC 3.6.1.23, 3.6.1.9
   H2O + Dinucleotide => 2 Mononucleotide  (cytosol)
   Genes: NP_416754.1 or NP_417714.1 or NP_418097.2

17. inosine triphosphate pyrophosphatase (rxn11771_c0), EC 3.6.1.23, 3.6.1.9
   H2O + 6-Thioinosine-5'-triphosphate => PPi + H+ + 6-Thioinosine 5'-monophosphate  (cytosol)
   Genes: NP_416754.1 or NP_417714.1 or NP_418097.2

Genes: NP_416754.1, NP_417714.1, NP_418097.2, YP_026280.1, NP_416273.1